glycerol degradation to butanol in an organism or community that the file does not name
Subsystem of output_orthofinder_from_HS (PaulineGHG/aucomana), a genome-scale metabolic model of an organism or community that the file does not name. It holds 6 reactions and 9 genes.

reaction | equation | compartment | EC | gene rule | PMID
2PGADEHYDRAT-RXN: phosphopyruvate hydratase | 2-phospho-D-glycerate <-> H2O + phosphoenolpyruvate | cytosol | - | LF82_0562 | -
PEPDEPHOS-RXN: pyruvate kinase I | H+ + phosphoenolpyruvate + ADP -> pyruvate + ATP | cytosol | - | (LF82_1789) or (LF82_1790) | -
3PGAREARR-RXN: 2,3-bisphosphoglycerate-dependent phosphoglycerate mutase | 2-phospho-D-glycerate <-> 3-phospho-D-glycerate | cytosol | - | (LF82_0917) or (LF82_0916) | -
PHOSGLYPHOS-RXN: phosphoglycerate kinase | 3-phospho-D-glycerate + ATP <-> 3-phospho-D-glyceroyl phosphate + ADP | cytosol | - | LF82_1630 | -
GAPOXNPHOSPHN-RXN: glyceraldehyde-3-phosphate dehydrogenase (phosphorylating) | D-glyceraldehyde 3-phosphate + phosphate + NAD+ <-> 3-phospho-D-glyceroyl phosphate + NADH + H+ | cytosol | - | (LF82_0802) or (LF82_0801) | -
TRIOSEPISOMERIZATION-RXN: triosephosphate isomerase | D-glyceraldehyde 3-phosphate <-> glycerone phosphate | cytosol | - | LF82_2292 | -

Genes: LF82_0562, LF82_0917, LF82_0916, LF82_0802, LF82_0801, LF82_1789, LF82_1790, LF82_1630, LF82_2292